AGORA2 Campylobacter jejuni subsp jejuni NW: Tryptophan metabolism
Organism: Campylobacter jejuni subsp jejuni NW
13 reactions and 17 genes.

1. 2-Aminomuconate Reductase (AMCOXO), EC 1.5.1.-
   2-aminomuconate(2-) + H2O + H+ + NADPH → 2-oxoadipate(2-) + NADP+ + Ammonium  (cytosol)
   Genes: WP_002867234.1

2. anthranilate synthase (ANS), EC 4.1.3.27
   chorismate + L-glutamine → anthranilate + L-glutamate + H+ + Pyruvate  (cytosol)
   Genes: 1093788.3.1284_1.peg or 1093788.3.1285_2_5.peg

3. anthranilate phosphoribosyltransferase (ANPRT), EC 2.4.2.18
   anthranilate + 5-Phospho-alpha-D-ribose 1-diphosphate → Diphosphate + N-(5-Phospho-D-ribosyl)anthranilate  (cytosol)
   Genes: 1093788.3.1285_2_5.peg

4. phosphoribosylanthranilate isomerase (PRAI), EC 5.3.1.24
   N-(5-Phospho-D-ribosyl)anthranilate ⇌ 1-(2-Carboxyphenylamino)-1-deoxy-D-ribulose 5-phosphate  (cytosol)
   Genes: 1093788.3.1286_6.peg

5. indole-3-glycerol-phosphate synthase (IGPS), EC 4.1.1.48
   1-(2-Carboxyphenylamino)-1-deoxy-D-ribulose 5-phosphate + H+ → C-(3-Indolyl)-glycerol 3-phosphate + CO2 + H2O  (cytosol)
   Genes: 1093788.3.925_9.peg

6. tryptophan synthase (indoleglycerol phosphate) (TRPS1), EC 4.2.1.20
   C-(3-Indolyl)-glycerol 3-phosphate + L-serine → Glyceraldehyde 3-phosphate + H2O + L-tryptophan  (cytosol)
   Genes: 1093788.3.1287_11.peg or 1093788.3.1288_10.peg

7. (1S,2R)-1-C-(indol-3-yl)glycerol 3-phosphate (TRPS3r), EC 4.2.1.20
   C-(3-Indolyl)-glycerol 3-phosphate ⇌ Glyceraldehyde 3-phosphate + Indole  (cytosol)
   Genes: (KW1_RS02195 and KW1_RS02190) or KW1_RS00505

8. tryptophan synthase (indole) (TRPS2), EC 4.2.1.122, 4.2.1.20
   Indole + L-serine → H2O + L-tryptophan  (cytosol)
   Genes: (KW1_RS02190 and KW1_RS02195) or KW1_RS00505

9. anthranilate synthase 2 (ANS2), EC 4.1.3.27
   chorismate + Ammonium → anthranilate + H2O + H+ + Pyruvate  (cytosol)
   Genes: KW1_RS02210 and KW1_RS02205

10. 5-(2-Formylethyl)-4,6-dihydroxypicolinate: NADP+ Oxidoreductase (FEDHPNTOR)
   5-(beta-Formylethyl)-4,6-dihydroxypicolinate + H2O + NADP+ ⇌ 5-(beta-Carboxyethyl)-4,6-dihydroxypicolinate + 2 H+ + NADPH  (cytosol)
   Genes: WP_002867161.1 or KW1_RS07950

11. 5-(2-Formylethyl)-4,6-dihydroxypicolinate: NAD+ Oxidoreductase (FEDHPOR)
   5-(beta-Formylethyl)-4,6-dihydroxypicolinate + H2O + NAD+ ⇌ 5-(beta-Carboxyethyl)-4,6-dihydroxypicolinate + 2 H+ + NADH  (cytosol)
   Genes: KW1_RS07950 or WP_002867161.1

12. Catalase (HMR_4227), EC 1.11.1.6
   2 3-hydroxyanthranilate + 4 O2 → Cinnavalininate + 2 Hydrogen peroxide + 4 H+ + 2 superoxide  (cytosol)
   Genes: KW1_RS06790 or WP_002867289.1

13. Picolinic Acid Decarboxylase (PCLAD), EC 4.1.1.45
   cis,cis-2-amino-3-(3-oxoprop-1-enyl)but-2-enedioate + H+ → 2-aminomuconate 6-semialdehyde(1-) + CO2  (cytosol)
   Genes: WP_002867446.1

Genes: WP_002867234.1, 1093788.3.1285_2_5.peg, 1093788.3.1284_1.peg, KW1_RS02210, KW1_RS02205, WP_002867161.1, KW1_RS07950, KW1_RS06790, WP_002867289.1, 1093788.3.925_9.peg, WP_002867446.1, 1093788.3.1286_6.peg, 1093788.3.1287_11.peg, 1093788.3.1288_10.peg, KW1_RS02190, KW1_RS02195, KW1_RS00505